One subsystem of AGORA2 Cutibacterium acnes HL053PA1, a genome-scale metabolic model of Cutibacterium acnes HL053PA1, version 2.01: 13 reactions and 13 genes.

1. 3,4-Dihydroxy-2-butanone-4-phosphate synthase, EC 4.1.99.12
   D-ribulose 5-phosphate(2-) -> 3,4-dihydroxy-2-butanone 4-phosphate + Formate + H+  (cytosol)
   Genes: 765066.3.2331_6.peg
   MetaNetX MNXR26412

2. riboflavin synthase, EC 2.5.1.9
   4-(1-D-Ribitylamino)-5-aminouracil + 3,4-dihydroxy-2-butanone 4-phosphate -> 6,7-Dimethyl-8-(1-D-ribityl)lumazine + 2 H2O + phosphate  (cytosol)
   Genes: 765066.3.2332_8.peg
   MetaNetX MNXR82301

3. riboflavin synthase, EC 2.5.1.9
   2 6,7-Dimethyl-8-(1-D-ribityl)lumazine -> 4-(1-D-Ribitylamino)-5-aminouracil + Riboflavin  (cytosol)
   Genes: 765066.3.2330_10.peg
   MetaNetX MNXR84099

4. Riboflavin Kinase, EC 2.7.1.26
   ATP + Riboflavin -> ADP + FMN + H+  (cytosol)
   Genes: 765066.3.1206_17_19.peg
   KEGG R00549; MetaNetX MNXR103429

5. FMN Adenylyltransferase, EC 2.7.7.2
   ATP + FMN + H+ -> FAD + Diphosphate  (cytosol)
   Genes: 765066.3.1206_17_19.peg
   Rhea 17240; KEGG R00161; MetaNetX MNXR95501

6. diaminohydroxyphosphoribosylaminopryrimidine deaminase (25drapp), EC 3.5.4.26
   2,5-Diamino-6-(ribosylamino)-4-(3H)-pyrimidinone 5-phosphate + H2O + H+ -> 5-Amino-6-(5-phosphoribosylamino)uracil + Ammonium  (cytosol)
   Genes: 765066.3.2329_2_5.peg

7. 5-amino-6-(5-phosphoribosylamino)uracil reductase, EC 1.1.1.193
   5-Amino-6-(5-phosphoribosylamino)uracil + H+ + NADPH -> 5-Amino-6-(5-phosphoribitylamino)uracil + NADP+  (cytosol)
   Genes: 765066.3.2329_2_5.peg
   MetaNetX MNXR745

8. pyrimidine phosphatase, EC 3.1.3.-
   5-Amino-6-(5-phosphoribitylamino)uracil + H2O -> 4-(1-D-Ribitylamino)-5-aminouracil + phosphate  (cytosol)
   MetaNetX MNXR4352

9. Ferroxidase, EC 1.16.3.1
   4 Fe2+ + 4 H+ + O2 -> 4 Fe3+ + 2 H2O  (cytosol)
   Genes: HMPREF9564_RS09195
   MetaNetX MNXR2250

10. GTP cyclohydrolase II, EC 3.5.4.25
   GTP + 3 H2O -> 2,5-Diamino-6-hydroxy-4-(5-phosphoribosylamino)-pyrimidine + Formate + 2 H+ + Diphosphate  (cytosol)
   Genes: 765066.3.2331_6.peg
   MetaNetX MNXR2835

11. diaminohydroxyphosphoribosylaminopyrimidine deaminase, EC 3.5.4.26
   2,5-Diamino-6-hydroxy-4-(5-phosphoribosylamino)-pyrimidine + H2O + H+ -> 5-Amino-6-(5-phosphoribosylamino)uracil + Ammonium  (cytosol)
   Genes: (WP_032500438.1 or HMPREF9564_RS00660) and HMPREF9564_RS00660
   MetaNetX MNXR82287

12. GTP diphosphokinase, EC 2.7.6.5
   ATP + GTP -> AMP + Guanosine 3-diphosphate 5-triphosphate + H+  (cytosol)
   Genes: HMPREF9564_RS01805 or WP_002515690.1
   MetaNetX MNXR69192

13. 5-Nucleotidase (dTMP), EC 3.1.3.35, 3.1.3.5, 3.1.3.89
   H2O + NMN -> phosphate + N-Ribosylnicotinamide  (cytosol)
   Genes: HMPREF9564_RS09380 or HMPREF9564_RS09385 or HMPREF9564_RS09390
   MetaNetX MNXR15016

Genes: 765066.3.2329_2_5.peg, 765066.3.2331_6.peg, WP_032500438.1, HMPREF9564_RS00660, HMPREF9564_RS09195, 765066.3.1206_17_19.peg, HMPREF9564_RS01805, WP_002515690.1, HMPREF9564_RS09380, HMPREF9564_RS09385, HMPREF9564_RS09390, 765066.3.2332_8.peg, 765066.3.2330_10.peg

Subsystem: Vitamin B2 metabolism